One subsystem of AGORA2 Streptococcus pneumoniae 6901 05, a genome-scale metabolic model of Streptococcus pneumoniae 6901 05, version 2.01: 9 reactions and 12 genes.

1. tRNA uracil 4-sulfurtransferase
   Adenylyl-[ThiS protein] + S-sulfanylcysteine-[IscS protein] + NADPH <-> AMP + HS-[IscS protein] + NADP+ + Thiocarboxy-[ThiS protein]  (cytosol)
   Genes: 760863.3.829_15.peg

2. thiazole phosphate synthesis
   ATP + L-cysteine + 1-deoxy-D-xylulose 5-phosphate + L-tyrosine -> 4-Hydroxy-benzyl alcohol + 4-Methyl-5-(2-phosphoethyl)-thiazole + L-alanine + AMP + CO2 + H2O + H+ + Diphosphate  (cytosol)
   Genes: unknown genes and SPAR122_RS08260 and unknown gene

3. thiamine-phosphate diphosphorylase, EC 2.5.1.3
   2-Methyl-4-amino-5-hydroxymethylpyrimidine diphosphate + 4-Methyl-5-(2-phosphoethyl)-thiazole + H+ -> Diphosphate + Thiamin monophosphate  (cytosol)
   Genes: SPAR122_RS06480 or SPAR122_RS06445

4. Thiamine-phosphate diphosphorylase
   2-Methyl-4-amino-5-hydroxymethylpyrimidine diphosphate + 4-Methyl-5-[2-(phosphonooxy)ethyl]-1,3-thiazole-2-carboxylate + 2 H+ <-> CO2 + Diphosphate + Thiamin monophosphate  (cytosol)
   Genes: 760863.3.664_5.peg or 760863.3.671_5.peg

5. Thiamin Pyrophosphokinase (Ec 2.7.6.2)
   ATP + Thiamin -> AMP + H+ + Thiamine diphosphate  (cytosol)
   Genes: SPAR122_RS12335

6. thiaminase, EC 3.5.99.2
   H2O + Thiamin -> 4-Amino-5-hydroxymethyl-2-methylpyrimidine + 4-Methyl-5-(2-hydroxyethyl)-thiazole + H+  (cytosol)
   Genes: SPAR122_RS06465

7. hydroxymethylpyrimidine kinase (ATP), EC 2.7.1.49
   4-Amino-5-hydroxymethyl-2-methylpyrimidine + ATP -> 4-Amino-2-methyl-5-phosphomethylpyrimidine + ADP + H+  (cytosol)
   Genes: SPAR122_RS06485

8. phosphomethylpyrimidine kinase, EC 2.7.4.7
   4-Amino-2-methyl-5-phosphomethylpyrimidine + ATP -> 2-Methyl-4-amino-5-hydroxymethylpyrimidine diphosphate + ADP  (cytosol)
   Genes: 760863.3.672_18.peg

9. hydroxyethylthiazole kinase, EC 2.7.1.50
   4-Methyl-5-(2-hydroxyethyl)-thiazole + ATP -> 4-Methyl-5-(2-phosphoethyl)-thiazole + ADP + H+  (cytosol)
   Genes: SPAR122_RS06440 or SPAR122_RS06475

Subsystem: Thiamine metabolism